One subsystem of YL27 (AGStecher/OMM12-Resource), a genome-scale metabolic model of an organism or community that the file does not name: 36 reactions and 11 genes.

1. ATP:D-glucose 6-phosphotransferase, EC 2.7.1.1, 2.7.1.2
   D-Glucose + ATP => H+ + ADP + D-glucose-6-phosphate  (cytosol)
   Genes: QQR10350_1

2. D-glucose-6-phosphate aldose-ketose-isomerase, EC 5.3.1.9
   D-glucose-6-phosphate <=> D-fructose-6-phosphate  (cytosol)
   Genes: QQR08260_1

3. D-Fructose 6-phosphate:D-glyceraldehyde-3-phosphate glycolaldehyde transferase, EC 2.2.1.1
   D-fructose-6-phosphate + Glyceraldehyde3-phosphate <=> D-Xylulose5-phosphate + D-Erythrose4-phosphate  (cytosol)
   Genes: QQR07930_1

4. D-Ribulose-5-phosphate 3-epimerase, EC 5.1.3.1
   D-Ribulose5-phosphate <=> D-Xylulose5-phosphate  (cytosol)
   Genes: QQR09177_1

5. Sedoheptulose-7-phosphate:D-glyceraldehyde-3-phosphate glycolaldehyde transferase, EC 2.2.1.1
   Glyceraldehyde3-phosphate + Sedoheptulose7-phosphate <=> ribose-5-phosphate + D-Xylulose5-phosphate  (cytosol)
   Genes: QQR07930_1

6. D-ribose-5-phosphate aldose-ketose-isomerase, EC 5.3.1.6
   ribose-5-phosphate <=> D-Ribulose5-phosphate  (cytosol)

7. D-ribose-5-phosphate aldose-ketose-isomerase, EC 5.3.1.6
   alpha-D-Ribose 5-phosphate <=> D-Ribulose5-phosphate  (cytosol)

8. sedoheptulose-7-phosphate:D-glyceraldehyde-3-phosphate glycolaldehydetransferase, EC 2.2.1.1
   ribose-5-phosphate + Aminofructose 6-phosphate <=> Sedoheptulose7-phosphate + Iminoerythrose 4-phosphate  (cytosol)
   Genes: QQR07930_1

9. sedoheptulose-7-phosphate:D-glyceraldehyde-3-phosphate glyceronetransferase, EC 2.2.1.2
   Glyceraldehyde3-phosphate + Sedoheptulose7-phosphate <=> D-fructose-6-phosphate + D-Erythrose4-phosphate  (cytosol)

10. beta-D-Glucose 6-phosphate ketol-isomerase, EC 5.3.1.9
   beta-D-Glucose 6-phosphate <=> D-fructose-6-phosphate  (cytosol)
   Genes: QQR08260_1

11. beta-D-Fructose 6-phosphate:D-glyceraldehyde-3-phosphate glycolaldehyde transferase, EC 2.2.1.1
   Glyceraldehyde3-phosphate + 6-O-phosphonato-beta-D-fructofuranose <=> D-Xylulose5-phosphate + D-Erythrose4-phosphate  (cytosol)
   Genes: QQR07930_1

12. D-xylulose-5-phosphate:thiamin diphosphate glycolaldehydetransferase, EC 2.2.1.3
   TPP + D-Xylulose5-phosphate <=> Glyceraldehyde3-phosphate + 2-(1,2-Dihydroxyethyl)-TPP  (cytosol)
   Genes: QQR07930_1

13. D-Glyceraldehyde-3-phosphate:NAD+ oxidoreductase(phosphorylating), EC 1.2.1.12
   Phosphate + NAD + Glyceraldehyde3-phosphate <=> H+ + NADH + 1,3-Bisphospho-D-glycerate  (cytosol)
   Genes: QQR08300_1

14. ATP:3-phospho-D-glycerate 1-phosphotransferase, EC 2.7.2.3
   ATP + 3-Phosphoglycerate <=> ADP + 1,3-Bisphospho-D-glycerate  (cytosol)
   Genes: QQR09111_1

15. Sedoheptulose-7-phosphate:D-glyceraldehyde-3-phosphate glycolaldehyde transferase, EC 2.2.1.1
   Glyceraldehyde3-phosphate + Sedoheptulose7-phosphate <=> D-Xylulose5-phosphate + alpha-D-Ribose 5-phosphate  (cytosol)
   Genes: QQR07930_1

16. sedoheptulose-7-phosphate:D-glyceraldehyde-3-phosphate glycolaldehydetransferase, EC 2.2.1.1
   Aminofructose 6-phosphate + alpha-D-Ribose 5-phosphate <=> Sedoheptulose7-phosphate + Iminoerythrose 4-phosphate  (cytosol)
   Genes: QQR07930_1

17. D-Sedoheptulose-7-phosphate:thiamin diphosphate glycolaldehydetransferase, EC 2.2.1.1
   TPP + Sedoheptulose7-phosphate <=> ribose-5-phosphate + 2-(1,2-Dihydroxyethyl)-TPP  (cytosol)
   Genes: QQR07930_1

18. D-Sedoheptulose-7-phosphate:thiamin diphosphate glycolaldehydetransferase, EC 2.2.1.1
   TPP + Sedoheptulose7-phosphate <=> 2-(1,2-Dihydroxyethyl)-TPP + alpha-D-Ribose 5-phosphate  (cytosol)
   Genes: QQR07930_1

19. alpha-D-Glucose 6-phosphate ketol-isomerase, EC 5.3.1.9
   D-glucose-6-phosphate <=> beta-D-Glucose 6-phosphate  (cytosol)
   Genes: QQR08260_1

20. ATP:acetate phosphotransferase, EC 2.7.2.1
   ATP + Acetate <=> ADP + Acetylphosphate  (cytosol)
   Genes: QQR09221_1

21. 2-phospho-D-glycerate hydro-lyase (phosphoenolpyruvate-forming), EC 4.2.1.11
   2-Phospho-D-glycerate <=> H2O + Phosphoenolpyruvate  (cytosol)
   Genes: QQR08101_1

22. ATP:pyruvate 2-O-phosphotransferase, EC 2.7.1.40
   H+ + ADP + Phosphoenolpyruvate => Pyruvate + ATP  (cytosol)
   Genes: QQR08630_1

23. GTP:pyruvate 2-O-phosphotransferase, EC 2.7.1.40
   H+ + Phosphoenolpyruvate + GDP => Pyruvate + GTP  (cytosol)
   Genes: QQR08630_1

24. CTP:pyruvate 2-O-phosphotransferase, EC 2.7.1.40
   H+ + Phosphoenolpyruvate + CDP => Pyruvate + CTP  (cytosol)
   Genes: QQR08630_1

25. UTP:pyruvate 2-O-phosphotransferase, EC 2.7.1.40
   H+ + UDP + Phosphoenolpyruvate => Pyruvate + UTP  (cytosol)
   Genes: QQR08630_1

26. ITP:pyruvate 2-O-phosphotransferase, EC 2.7.1.40
   H+ + Phosphoenolpyruvate + IDP => Pyruvate + ITP  (cytosol)
   Genes: QQR08630_1

27. dATP:pyruvate 2-O-phosphotransferase, EC 2.7.1.40
   H+ + Phosphoenolpyruvate + dADP => Pyruvate + dATP  (cytosol)
   Genes: QQR08630_1

28. dGTP:pyruvate 2-O-phosphotransferase, EC 2.7.1.40
   H+ + Phosphoenolpyruvate + dGDP => Pyruvate + dGTP  (cytosol)
   Genes: QQR08630_1

29. NTP:pyruvate O2-phosphotransferase, EC 2.7.1.40
   H+ + Phosphoenolpyruvate + NDP => Pyruvate + NTP  (cytosol)
   Genes: QQR08630_1

30. 2,3-bisphospho-D-glycerate 2-phosphohydrolase, EC 5.4.2.11, 3.1.3.13
   H2O + DPG => 2 H+ + Phosphate + 3-Phosphoglycerate  (cytosol)
   Genes: QQR09927_1

31. 2-Phospho-D-glycerate 2,3-phosphomutase, EC 5.4.2.12
   2-Phospho-D-glycerate <=> 3-Phosphoglycerate  (cytosol)
   Genes: QQR08586_1 or QQR09927_1

32. ATP:beta-D-glucose 6-phosphotransferase, EC 2.7.1.1, 2.7.1.2
   beta-D-Glucose + ATP => H+ + ADP + beta-D-Glucose 6-phosphate  (cytosol)
   Genes: QQR10350_1

33. 3-Phospho-D-erythronate hydro-lyase, EC 4.2.1.11
   3-Phospho-D-erythronate <=> H2O + Phosphoenol-4-deoxy-3-tetrulosonate  (cytosol)
   Genes: QQR08101_1

34. ATP:alpha-D-glucose 6-phosphotransferase, EC 2.7.1.1, 2.7.1.2
   ATP + ALPHA-D-GLUCOSE => H+ + ADP + 6-O-phosphonato-alpha-D-glucopyranose  (cytosol)
   Genes: QQR10350_1

35. alpha-D-Glucose 6-phosphate ketol-isomerase, EC 5.3.1.9
   6-O-phosphonato-alpha-D-glucopyranose <=> 6-O-phosphonato-beta-D-fructofuranose  (cytosol)
   Genes: QQR08260_1

36. Ribulose Phosphate 3 Epimerase, EC 5.1.3.1
   L-ribulose-5-phosphate <=> L-Xylulose 5-phosphate  (cytosol)
   Genes: QQR09177_1

Genes: QQR08630_1, QQR10350_1, QQR09221_1, QQR08101_1, QQR08260_1, QQR08300_1, QQR07930_1, QQR09111_1, QQR09927_1, QQR08586_1, QQR09177_1

Subsystem: BIFIDOSHUNT2